ABC transporters - Campylobacter coli RM5611
KEGG pathway ccoi02010
Organism: Campylobacter coli RM5611 (Prokaryotes > Bacteria > Campylobacterota > Campylobacter)
The steps and any description are KEGG's general ones. This genome's genes are matched to them by orthology.
Class: Environmental Information Processing > Membrane transport

Interactions and regulation (reference wiring, genes placed by orthology):
* Orthophosphate is linked to the complex of YSU_05860 [pstB] + YSU_05865 [pstA] + YSU_05870 [pstC] + YSU_05875 [pstS] (relation type not given).
* Tungstate is linked to the complex of YSU_01235 [tupC] + YSU_01230 [tupB] + YSU_01225 [tupA] (relation type not given).
* Capsular polysaccharide is linked to the complex of YSU_01680 [kpsM] + YSU_01685 [kpsT] + YSU_01690 [kpsE] (relation type not given).
* L-Aspartate/L-Glutamate/L-Glutamine is linked to the complex of YSU_04265 [peb1A] + YSU_04270 [peb1B]/YSU_04275 [peb1B] + YSU_04260 [peb1C] (relation type not given).
* Fe3+ is linked to the complex of YSU_08020 [afuC] + YSU_08015 [afuB] + YSU_08010 [afuA] (relation type not given).
* Molybdate is linked to the complex of YSU_07390 [modC] + YSU_07385 [modB] + YSU_07375 [modA] (relation type not given).
* L-Arginine/L-Lysine/L-Histidine is linked to the complex of YSU_05330 [artP] + YSU_04360 [artQ] + YSU_04355 [artR] (relation type not given).
* Lipopolysaccharide is linked to the complex of YSU_05640 [lptB] + YSU_07325 [lptG] + YSU_04915 [lptF] (relation type not given).
* L-Valine/L-Leucine/L-Isoleucine is linked to the complex of livF + YSU_03975 [livG] + YSU_03970 [livM] + YSU_03965 [livH] + YSU_03955 [livK]/YSU_03960 [livK] (relation type not given).
* D-Methionine is linked to the complex of YSU_05190 [metN] + YSU_05195 [metI] + YSU_03020 [metQ] group (YSU_03020 [metQ], YSU_05200 [metQ], YSU_05205 [metQ], YSU_05210 [metQ]) (relation type not given).
* Phospholipid is linked to the complex of YSU_00550 [mlaF] + YSU_00555 [mlaE] + YSU_02030 [mlaC] + YSU_00545 [mlaD] (relation type not given).
* Zinc cation is linked to the complex of YSU_08175 [znuC] + YSU_08180 [znuB] + YSU_08170 [znuA]/YSU_04760 [znuA] (relation type not given).

Genes:
* YSU_01225: tungsten ABC transporter substrate-binding protein [K05772]
* YSU_01230: ABC transporter permease [K05773]
* YSU_01235: hypothetical protein [K06857; EC 7.3.2.6]
* YSU_07375: molybdate-binding protein [K02020]
* YSU_07385: molybdenum ABC transporter permease [K02018]
* YSU_07390: GTPase [K02017; EC 7.3.2.5]
* YSU_08010: iron deficiency-induced protein A [K02012]
* YSU_08015: iron ABC transporter permease [K02011]
* YSU_08020: iron ABC transporter ATP-binding protein [K02010; EC 7.2.2.7]
* YSU_02030: toluene tolerance protein [K07323]
* YSU_00545: ABC transporter substrate-binding protein [K02067]
* YSU_00555: ABC transporter permease [K02066]
* YSU_00550: sulfate ABC transporter ATP-binding protein [K02065]
* YSU_05875: phosphate-binding protein [K02040]
* YSU_05870: phosphate ABC transporter permease [K02037]
* YSU_05865: phosphate ABC transporter permease [K02038]
* YSU_05860: phosphate ABC transporter ATP-binding protein [K02036; EC 7.3.2.1]
* YSU_04265: amino acid ABC transporter substrate-binding protein [K10039]
* YSU_04270: amino acid ABC transporter permease [K10040]
* YSU_04275: amino acid ABC transporter permease [K10040]
* YSU_04260: ABC transporter ATP-binding protein [K10041; EC 7.4.2.1]
* YSU_05330: ABC transporter substrate-binding protein [K23059]
* YSU_04360: amino acid ABC transporter permease [K17077]
* YSU_04355: peptide ABC transporter ATP-binding protein [K23060; EC 7.4.2.1]
* YSU_03955: branched-chain amino acid ABC transporter substrate-binding protein [K01999]
* YSU_03960: branched-chain amino acid ABC transporter substrate-binding protein [K01999]
* YSU_03965: branched-chain amino acid ABC transporter permease [K01997]
* YSU_03970: branched-chain amino acid ABC transporter permease [K01998]
* YSU_03975: branched-chain amino acid ABC transporter ATP-binding protein [K01995]
* livF (YSU_03980): amino acid ABC transporter ATP-binding protein [K01996]
* YSU_03020: ABC transporter substrate-binding protein [K02073]
* YSU_05200: methionine ABC transporter substrate-binding protein [K02073]
* YSU_05205: ABC transporter substrate-binding protein [K02073]
* YSU_05210: ABC transporter substrate-binding protein [K02073]
* YSU_05195: methionine ABC transporter permease [K02072]
* YSU_05190: methionine ABC transporter ATP-binding protein [K02071]
* YSU_08170: ABC transporter substrate-binding protein [K09815]
* YSU_04760: ABC transporter substrate-binding protein [K09815]
* YSU_08180: membrane protein [K09816]
* YSU_08175: cation ABC transporter ATP-binding protein [K09817; EC 7.2.2.20]
* YSU_01690: capsule polysaccharide transporter [K10107]
* YSU_01680: capsule polysaccharide transporter [K09688]
* YSU_01685: ABC transporter ATP-binding protein [K09689; EC 7.6.2.12]
* YSU_04915: membrane protein [K07091]
* YSU_07325: membrane protein [K11720]
* YSU_05640: lipopolysaccharide ABC transporter ATP-binding protein [K06861; EC 7.5.2.5]
* YSU_06025: cell division protein FtsX [K09811]
* YSU_06030: ABC transporter ATP-binding protein [K09812]
* YSU_05040: ABC transporter permease [K11085; EC 7.5.2.6]
* YSU_05905: macrolide ABC transporter ATP-binding protein [K05685; EC 7.6.2.-]
* YSU_00950: multidrug ABC transporter ATP-binding protein [K06159]
